Cardiolipin Biosynthesis CL(14:1(9Z)/14:1(11Z)/16:0/22:1(9Z)) (SMP0009560, PW010418)

Organism: Saccharomyces cerevisiae
Category: Metabolite Pathway / Metabolic

Description
The biosynthesis of cardiolipin (CL) begins in the endoplasmic reticulum. Glycerone phosphate interacts with an NADPH resulting in the release of NADP and glycerol 3-phosphate. Glycerol 3-phosphate reacts with glycerol-3-phosphate O-acyltransferase resulting in the release of 1-acyl-sn-glycerol 3-phosphate (lysophosphatidic acid or LysoPA). The resulting compound reacts with an acyl-CoA via lysophosphatidate acyltransferase, resulting in the release of a phosphatidic acid (PA or 1,2-diacyl-sn-glycerol 3-phosphate). Phosphatidic acid is transported to the mitochondrial outer membrane. Once in, it gets transported into the mitochondrial inner membrane. The phosphatidic acid reacts with cytidine triphosphate through a phosphatidate cytidyltransferase resulting in the release of a CDP-diacylglycerol (CDP-DG). The resulting compound reacts with a glycerol 3-phosphate through a CDP-diacylglycerol-glycerol-3-phosphate 3-phosphatidyltransferase resulting in the release of cytidine monophosphate and phosphatidylglycerophosphate (PGP). PGP reacts with phosphatidylglycerophosphatase GEP4 resulting in the release of phosphatidylglycerol (PG). PG reacts with a CDP-DG through a cardiolipin synthase resulting in the release of CL and cytidine monophosphate. Cardiolipin remodelling begins with the removal of an acyl chain to form 1-monolysocardiolipin (1-MLCL) via the lipase Cld1p. This is followed by the enzyme Taz1p transferring an acyl chain from a phospholipid (e.g. phosphatidylcholine) to reform cardiolipin.

Proteins
Glycerol-3-phosphate O-acyltransferase 2 (GPT2, P36148); Glycerol-3-phosphate O-acyltransferase 1 (SCT1, P32784); acyl-CoA:lyso-phospholipid acyltransferase (ALE1, Q08548); Probable 1-acyl-sn-glycerol-3-phosphate acyltransferase (SLC1, P33333); Lipase 4 (TGL4, P36165); Lysophosphatidic acid:oleoyl-CoA acyltransferase 1 (LOA1, Q06508); Lipase 5 (TGL5, Q12043); CDP-diacylglycerol--glycerol-3-phosphate 3-phosphatidyltransferase (PGS1, P25578); Phosphatidate cytidylyltransferase, mitochondrial (TAM41, P53230); Phosphatidylglycerophosphatase GEP4, mitochondrial (GEP4, P38812); Protein UPS1, mitochondrial (UPS1, Q05776); Mitochondrial distribution and morphology protein 34 (MDM34, P53083); Phosphatidate cytidylyltransferase (CDS1, P38221); Mitochondrial distribution and morphology protein 35 (MDM35, O60200); Maintenance of mitochondrial morphology protein 1 (MMM1, P41800); Mitochondrial distribution and morphology protein 10 (MDM10, P18409); Mitochondrial distribution and morphology protein 12 (MDM12, Q92328); Cardiolipin synthase (CMP-forming) (CRD1, Q07560); lipase Cldp1 (CENPK1137D_3078, N1P9W4); transacylase Taz1p (CENPK1137D_1833, N1NWI7)

Metabolites
(2E)-Hexadecenoyl-CoA; 1-MLCL(0:0/16:0/16:0/16:0); 1-palmitoylglycerol 3-phosphate; 2-MLCL(16:0/16:0/16:0/0:0); CDP-DG(14:1(9Z)/14:1(11Z)); CDP-DG(16:0/22:1(9Z)); CL(14:1(9Z)/14:1(11Z)/16:0/22:1(9Z)); Coenzyme A; Cytidine monophosphate; Cytidine triphosphate; Glycerol 3-phosphate; Glycerone phosphate; Hydrogen Ion; NADP; NADPH; PA(14:1(9Z)/14:1(11Z)); PG(16:0/16:0); PGP(16:0/16:0); Palmityl-CoA; Phosphate; Pyrophosphate; Water

Steps
1. Hydrogen Ion + Glycerone phosphate + NADPH => NADP + Glycerol 3-phosphate
2. (2E)-Hexadecenoyl-CoA + Glycerol 3-phosphate => Coenzyme A + 1-palmitoylglycerol 3-phosphate; catalyst: Glycerol-3-phosphate O-acyltransferase (GPT2, SCT1)
3. Palmityl-CoA + 1-palmitoylglycerol 3-phosphate => Coenzyme A + PA(14:1(9Z)/14:1(11Z)); catalyst: oleoyl-CoA: lysophosphatidate acyltransferase (LOA1, ALE1, TGL4, SLC1, TGL5)
4. Transport: PA(14:1(9Z)/14:1(11Z)) [Endoplasmic Reticulum] => PA(14:1(9Z)/14:1(11Z)) [Mitochondrial Outer Membrane]; transporter: ERMES COMPLEX (MMM1, MDM12, MDM10, MDM34)
5. Transport: PA(14:1(9Z)/14:1(11Z)) [Mitochondrial Outer Membrane] => PA(14:1(9Z)/14:1(11Z)) [Inner Membrane]; transporter: Ups1/Mdm35p heterodimer (UPS1, MDM35)
6. Cytidine triphosphate + Hydrogen Ion + PA(14:1(9Z)/14:1(11Z)) => CDP-DG(14:1(9Z)/14:1(11Z)) + Pyrophosphate; catalyst: Phosphatidate cytidylyltransferase (CDS1, TAM41); EC 2.7.7.41
7. CDP-DG(14:1(9Z)/14:1(11Z)) + Glycerol 3-phosphate => Cytidine monophosphate + PGP(16:0/16:0) + Hydrogen Ion; catalyst: CDP-diacylglycerol--glycerol-3-phosphate 3-phosphatidyltransferase (PGS1); EC 2.7.8.5
8. Water + PGP(16:0/16:0) => PG(16:0/16:0) + Phosphate; catalyst: Phosphatidylglycerophosphatase GEP4, mitochondrial (GEP4); EC 3.1.3.27
9. CDP-DG(16:0/22:1(9Z)) + PG(16:0/16:0) => Cytidine monophosphate + CL(14:1(9Z)/14:1(11Z)/16:0/22:1(9Z)) + Hydrogen Ion; catalyst: Cardiolipin synthase (CMP-forming) (CRD1); EC 2.7.8.41
10. CL(14:1(9Z)/14:1(11Z)/16:0/22:1(9Z)) => CL(14:1(9Z)/14:1(11Z)/16:0/22:1(9Z)) (the change is not specified)
11. CL(14:1(9Z)/14:1(11Z)/16:0/22:1(9Z)) => 1-MLCL(0:0/16:0/16:0/16:0); catalyst: lipase Cldp1 (CENPK1137D_3078)
12. 1-MLCL(0:0/16:0/16:0/16:0) => 2-MLCL(16:0/16:0/16:0/0:0)
13. 2-MLCL(16:0/16:0/16:0/0:0) => 2-MLCL(16:0/16:0/16:0/0:0) (the change is not specified)
14. 2-MLCL(16:0/16:0/16:0/0:0) => CL(14:1(9Z)/14:1(11Z)/16:0/22:1(9Z)); catalyst: transacylase Taz1p (CENPK1137D_1833)

References
PMID 8196651, PMID 7961476, PMID 15210723, PMID 7476212, PMID 8789261, PMID 9169874, PMID 11544256, PMID 8196765, PMID 24374639, PMID 7608137, PMID 1332308, PMID 8972579, PMID 8203164